One subsystem of AGORA2 Helicobacter pylori NQ315, a genome-scale metabolic model of Helicobacter pylori NQ315, version 2.01: 7 reactions and 8 genes.
Reactions are grouped by the subsystem they have in other AGORA2 strains.

reaction | equation | compartment | EC | gene rule | PMID
3, 4-Dihydroxyphenylethyleneglycol:NAD+ Oxidoreductase | 3,4-Dihydroxymandelaldehyde + proton + Nicotinamide adenine dinucleotide - reduced ⇌ 3,4-Dihydroxyphenylethyleneglycol + Nicotinamide adenine dinucleotide | cytoplasm | 1.1.1.1 | HPNQ315_RS08190 or HPNQ315_RS01610 | -
Arogenate dehydrogenase (NAD+) | L-Arogenate + Nicotinamide adenine dinucleotide ⇌ Carbon dioxide + Nicotinamide adenine dinucleotide - reduced + L-tyrosine | cytoplasm | 1.3.1.43 | 981212.3.1530_24.peg | -
Tyrosine Transaminase | 2-Oxoglutarate + L-tyrosine ⇌ 3-(4-hydroxyphenyl)pyruvate + L-glutamate | cytoplasm | 2.6.1.1, 2.6.1.5, 2.6.1.57, 2.6.1.9 | 981212.3.311_10_21.peg | -
3-Maleylpyruvate cis-trans-isomerase | Maleylpyruvate ⇌ 3-Fumarylpyruvate | cytoplasm | - | WP_025447150.1 | -
prephenate dehydrogenase | Nicotinamide adenine dinucleotide + Prephenate → 3-(4-hydroxyphenyl)pyruvate + Carbon dioxide + Nicotinamide adenine dinucleotide - reduced | cytoplasm | 1.3.1.12 | 981212.3.1530_24.peg | -
PrephenateNADP+ oxidoreductase(decarboxylating) | Nicotinamide adenine dinucleotide phosphate + Prephenate → 3-(4-hydroxyphenyl)pyruvate + Carbon dioxide + Nicotinamide adenine dinucleotide phosphate - reduced | cytoplasm | 1.3.1.13 | HPNQ315_RS07985 or WP_000643501.1 | -
ATP:[protein]-L-tyrosine O-phosphotransferase (receptor-type) | ATP + proton + Protein tyrosine ⇌ Protein Tyrosine Phosphate + ADP | cytoplasm | - | WP_001168654.1 | -

Subsystem: Tyrosine metabolism